AGORA2 Staphylococcus aureus M0045: Histidine metabolism
Organism: Staphylococcus aureus M0045
17 reactions and 16 genes.

1. ATP phosphoribosyltransferase (ATPPRT), EC 2.4.2.17
   ATP + 5-Phospho-alpha-D-ribose 1-diphosphate => Diphosphate + 1-(5-Phosphoribosyl)-ATP  (cytosol)
   Genes: 1157007.3.1008_2.peg

2. phosphoribosyl-ATP pyrophosphatase (PRATPP), EC 3.6.1.31
   H2O + 1-(5-Phosphoribosyl)-ATP => H+ + Diphosphate + 1-(5-Phosphoribosyl)-AMP  (cytosol)
   Genes: 1157007.3.1000_5_4.peg

3. phosphoribosyl-AMP cyclohydrolase (PRAMPC), EC 3.5.4.19
   H2O + 1-(5-Phosphoribosyl)-AMP => 1-(5-Phosphoribosyl)-5-[(5-phosphoribosylamino)methylideneamino]imidazole-4-carboxamide  (cytosol)
   Genes: 1157007.3.1000_5_4.peg

4. 1-(5-phosphoribosyl)-5-[(5-phosphoribosylamino)methylideneamino)imidazole-4-carboxamide isomerase (PRMICI), EC 5.3.1.16
   1-(5-Phosphoribosyl)-5-[(5-phosphoribosylamino)methylideneamino]imidazole-4-carboxamide <=> 5-[(5-phospho-1-deoxyribulos-1-ylamino)methylideneamino]-1-(5-phosphoribosyl)imidazole-4-carboxamide  (cytosol)
   Genes: 1157007.3.1002_6.peg

5. Imidazole-glycerol-3-phosphate synthase (IG3PS), EC 2.4.2.-
   L-glutamine + 5-[(5-phospho-1-deoxyribulos-1-ylamino)methylideneamino]-1-(5-phosphoribosyl)imidazole-4-carboxamide => 5-Amino-1-(5-Phospho-D-ribosyl)imidazole-4-carboxamide + D-erythro-1-(Imidazol-4-yl)glycerol 3-phosphate + L-glutamate + H+  (cytosol)
   Genes: 1157007.3.1003_7.peg

6. imidazoleglycerol-phosphate dehydratase (IGPDH), EC 4.2.1.19
   D-erythro-1-(Imidazol-4-yl)glycerol 3-phosphate => H2O + 3-(Imidazol-4-yl)-2-oxopropyl phosphate  (cytosol)
   Genes: 1157007.3.1004_8.peg

7. Histidinol-phosphate aminotransferase (EC 2.6.1.9) (HSTPTr)
   2-Oxoglutarate + L-Histidinol phosphate <=> L-glutamate + 3-(Imidazol-4-yl)-2-oxopropyl phosphate  (cytosol)
   Genes: SWI_RS09295 and SWI_RS12920

8. histidinol-phosphatase (HISTP), EC 3.1.3.15
   H2O + L-Histidinol phosphate => L-Histidinol + phosphate  (cytosol)

9. histidinol dehydrogenase (HISTD), EC 1.1.1.23
   H2O + L-Histidinol + 2 NAD+ => 3 H+ + L-histidine + 2 NADH  (cytosol)
   Genes: 1157007.3.1006_15.peg

10. Histidase (HISD), EC 4.3.1.3
   L-histidine => Ammonium + Urocanate  (cytosol)
   Genes: SWI_RS09510

11. Urocanase (URCN), EC 4.2.1.49
   H2O + Urocanate => 4-Imidazolone-5-propanoate  (cytosol)
   Genes: SWI_RS07600

12. Imidazolonepropionase (IZPN), EC 3.5.2.7
   4-Imidazolone-5-propanoate + H2O => N-Formimidoyl-L-glutamate + H+  (cytosol)
   Genes: SWI_RS07595

13. formimidoylglutamase (FGLU), EC 3.5.3.8
   N-Formimidoyl-L-glutamate + H2O + H+ => Formamide + L-glutamate  (cytosol)
   Genes: SWI_RS07615

14. L-histidinol:NAD+ oxidoreductase (HISTDOX)
   L-Histidinol + NAD+ <=> H+ + L-Histidinal + NADH  (cytosol)
   Genes: SWI_RS09300

15. L-histidinal:NAD+ oxidoreductase (HISTLOX)
   H2O + L-Histidinal + NAD+ => 2 H+ + L-histidine + NADH  (cytosol)
   Genes: SWI_RS09300

16. Imidazole Acetaldeyde Dehydrogenase (IMACTD), EC 1.2.1.3
   H2O + imidazole-4-acetaldehyde + NAD+ => 2 H+ + imidazol-4-ylacetate + NADH  (cytosol)
   Genes: SWI_RS06575 or SWI_RS05675

17. iad[c] amidohydrolase (INHINDH), EC 3.5.1.4
   H2O + Indole-3-acetamide => indole-3-acetate + Ammonium  (cytosol)
   Genes: SWI_RS06110